AGORA2 Salmonella enterica subsp enterica serovar Montevideo str 366867: Vitamin B2 metabolism
Organism: Salmonella enterica subsp enterica serovar Montevideo str 366867
15 reactions and 18 genes.

- D-ribulose 5-phosphate(2-) => 3,4-dihydroxy-2-butanone 4-phosphate + Formate + H+ in the cytosol. 3,4-Dihydroxy-2-butanone-4-phosphate synthase (EC 4.1.99.12), encoded by 858314.3.1736_6.peg.
- 4-(1-D-Ribitylamino)-5-aminouracil + 3,4-dihydroxy-2-butanone 4-phosphate => 6,7-Dimethyl-8-(1-D-ribityl)lumazine + 2 H2O + phosphate in the cytosol. riboflavin synthase (EC 2.5.1.9), encoded by 858314.3.359_8.peg.
- 2 6,7-Dimethyl-8-(1-D-ribityl)lumazine => 4-(1-D-Ribitylamino)-5-aminouracil + Riboflavin in the cytosol. riboflavin synthase (EC 2.5.1.9), encoded by 858314.3.2157_10.peg.
- CTP + Riboflavin <=> CDP + FMN + H+ in the cytosol. CTP:riboflavin 5-phosphotransferase, encoded by WP_000706456.1.
- FMN + H2O => phosphate + Riboflavin in the cytosol. Acid Phosphatase (FMN) (EC 3.1.3.2), encoded by WP_000217906.1 or WP_000985570.1.
- ATP + Riboflavin => ADP + FMN + H+ in the cytosol. Riboflavin Kinase (EC 2.7.1.26), encoded by 858314.3.3350_19_17.peg.
- ATP + FMN + H+ => FAD + Diphosphate in the cytosol. FMN Adenylyltransferase (EC 2.7.7.2), encoded by 858314.3.3350_19_17.peg.
- 2,5-Diamino-6-(ribosylamino)-4-(3H)-pyrimidinone 5-phosphate + H2O + H+ => 5-Amino-6-(5-phosphoribosylamino)uracil + Ammonium in the cytosol. diaminohydroxyphosphoribosylaminopryrimidine deaminase (25drapp) (EC 3.5.4.26), encoded by 858314.3.358_2_5.peg.
- 5-Amino-6-(5-phosphoribosylamino)uracil + H+ + NADPH => 5-Amino-6-(5-phosphoribitylamino)uracil + NADP+ in the cytosol. 5-amino-6-(5-phosphoribosylamino)uracil reductase (EC 1.1.1.193), encoded by 858314.3.358_2_5.peg.
- 5-Amino-6-(5-phosphoribitylamino)uracil + H2O => 4-(1-D-Ribitylamino)-5-aminouracil + phosphate in the cytosol. pyrimidine phosphatase (EC 3.1.3.-), encoded by WP_000830105.1.
- 4 Fe2+ + 4 H+ + O2 => 4 Fe3+ + 2 H2O in the cytosol. Ferroxidase (EC 1.16.3.1), encoded by SEEM867_RS13045.
- GTP + 3 H2O => 2,5-Diamino-6-hydroxy-4-(5-phosphoribosylamino)-pyrimidine + Formate + 2 H+ + Diphosphate in the cytosol. GTP cyclohydrolase II (EC 3.5.4.25), encoded by 858314.3.1814.peg.
- 2,5-Diamino-6-hydroxy-4-(5-phosphoribosylamino)-pyrimidine + H2O + H+ => 5-Amino-6-(5-phosphoribosylamino)uracil + Ammonium in the cytosol. diaminohydroxyphosphoribosylaminopyrimidine deaminase (EC 3.5.4.26), encoded by SEEM867_RS01795 and SEEM867_RS01795.
- ATP + GTP => AMP + Guanosine 3-diphosphate 5-triphosphate + H+ in the cytosol. GTP diphosphokinase (EC 2.7.6.5), encoded by SEEM867_RS07165 or SEEM867_RS05465.
- H2O + NMN => phosphate + N-Ribosylnicotinamide in the cytosol. 5-Nucleotidase (dTMP) (EC 3.1.3.35, 3.1.3.5, 3.1.3.89), encoded by (SEEM867_RS17400 or SEEM867_RS02175 or SEEM867_RS16230) or SEEM867_RS14225.

Genes: WP_000217906.1, WP_000985570.1, 858314.3.358_2_5.peg, 858314.3.1736_6.peg, SEEM867_RS01795, SEEM867_RS13045, 858314.3.3350_19_17.peg, 858314.3.1814.peg, SEEM867_RS07165, SEEM867_RS05465, SEEM867_RS17400, SEEM867_RS02175, SEEM867_RS16230, SEEM867_RS14225, WP_000830105.1, WP_000706456.1, 858314.3.359_8.peg, 858314.3.2157_10.peg